One subsystem of 28128.0 (lanl/friendlyNets), a genome-scale metabolic model of Prevotella corporis: 12 reactions and 12 genes.
The model file names no subsystems; reactions are grouped by the subsystem or pathway that their identifiers have in BiGG, VMH, KEGG or MetaCyc, so a group may be only a fragment of its pathway.

- Oxaloacetate + ATP → CO2 + Phosphoenolpyruvate + ADP in the cytosol. ATP:oxaloacetate carboxy-lyase (transphosphorylating;phosphoenolpyruvate-forming) (EC 4.1.1.49), encoded by WP_025874752.1.
- 2-Phospho-D-glycerate ⇌ H2O + Phosphoenolpyruvate in the cytosol. 2-phospho-D-glycerate hydro-lyase (phosphoenolpyruvate-forming) (EC 4.2.1.11), encoded by WP_060941220.1.
- Acetate + ATP + CoA → Acetyl-CoA + ADP + Phosphate in the cytosol. Acetate:CoA ligase (ADP-forming) (EC 6.2.1.13), encoded by WP_025875327.1.
- ATP + Pyruvate → ADP + Phosphoenolpyruvate + H+ in the cytosol. ATP:pyruvate 2-O-phosphotransferase (EC 2.7.1.40), encoded by WP_025877889.1.
- Glyceraldehyde3-phosphate + NAD + Phosphate ⇌ 1,3-Bisphospho-D-glycerate + NADH + H+ in the cytosol. D-Glyceraldehyde-3-phosphate:NAD+ oxidoreductase(phosphorylating) (EC 1.2.1.12, 1.2.1.59), encoded by WP_025877291.1.
- ATP + 3-Phosphoglycerate ⇌ ADP + 1,3-Bisphospho-D-glycerate in the cytosol. ATP:3-phospho-D-glycerate 1-phosphotransferase (EC 2.7.2.3), encoded by WP_060941015.1.
- beta-D-Glucose 6-phosphate ⇌ D-fructose-6-phosphate in the cytosol. beta-D-Glucose 6-phosphate ketol-isomerase (EC 5.3.1.9), encoded by WP_025876233.1.
- Glyceraldehyde3-phosphate ⇌ Glycerone-phosphate in the cytosol. D-glyceraldehyde-3-phosphate aldose-ketose-isomerase (EC 5.3.1.1), encoded by WP_060939961.1.
- 2-Phospho-D-glycerate ⇌ 3-Phosphoglycerate in the cytosol. 2-Phospho-D-glycerate 2,3-phosphomutase (EC 5.4.2.1, 5.4.2.11, 5.4.2.12), encoded by WP_025875025.1.
- Ethanol + NAD ⇌ NADH + H+ + Acetaldehyde in the cytosol. Ethanol:NAD+ oxidoreductase (EC 1.1.1.1, 1.1.1.71), encoded by WP_197417894.1.
- Glucose-1-phosphate ⇌ D-glucose-6-phosphate in the cytosol. alpha-D-Glucose 1-phosphate 1,6-phosphomutase (EC 5.4.2.2, 5.4.2.5), encoded by WP_025875537.1.
- D-Glucose ⇌ beta-D-Glucose in the cytosol. D-glucose 1-epimerase (EC 5.1.3.3), encoded by WP_060940216.1.

Genes: WP_025874752.1, WP_025875327.1, WP_025877889.1, WP_025877291.1, WP_025876233.1, WP_060939961.1, WP_060941015.1, WP_025875025.1, WP_197417894.1, WP_060941220.1, WP_025875537.1, WP_060940216.1

Subsystem: Glycolysis / Gluconeogenesis